# Cardiolipin Biosynthesis CL(15:0/i-15:0/a-21:0/a-25:0) (SMP0663519)

Organism: Rattus norvegicus
Category: Metabolite Pathway / Metabolic
Propagated by homology from SMP0223006

## Summary
Cardiolipin (CL) is an important component of the inner mitochondrial membrane where it constitutes about 20% of the total lipid composition. It is essential for the optimal function of numerous enzymes that are involved in mitochondrial energy metabolism (Wikipedia). Cardiolipin biosynthesis occurs mainly in the mitochondria, but there also exists an alternative synthesis route for CDP-diacylglycerol that takes place in the endoplasmic reticulum. This second route may supplement this pathway. All membrane-localized enzymes are coloured dark green in the image. First, dihydroxyacetone phosphate (or glycerone phosphate) from glycolysis is used by the cytosolic enzyme glycerol-3-phosphate dehydrogenase [NAD(+)] to synthesize sn-glycerol 3-phosphate. Second, the mitochondrial outer membrane enzyme glycerol-3-phosphate acyltransferase esterifies an acyl-group to the sn-1 position of sn-glycerol 3-phosphate to form 1-acyl-sn-glycerol 3-phosphate (lysophosphatidic acid or LPA). Third, the enzyme 1-acyl-sn-glycerol-3-phosphate acyltransferase converts LPA into phosphatidic acid (PA or 1,2-diacyl-sn-glycerol 3-phosphate) by esterifying an acyl-group to the sn-2 position of the glycerol backbone. PA is then transferred to the inner mitochondrial membrane to continue cardiolipin synthesis. Fourth, magnesium-dependent phosphatidate cytidylyltransferase catalyzes the conversion of PA into CDP-diacylglycerol. Fifth, CDP-diacylglycerol--glycerol-3-phosphate 3-phosphatidyltransferase synthesizes phosphatidylglycerophosphate (PGP). Sixth, phosphatidylglycerophosphatase and protein-tyrosine phosphatase dephosphorylates PGP to form phosphatidylglycerol (PG). Last, cardiolipin synthase catalyzes the synthesis of cardiolipin by transferring a phosphatidyl group from a second CDP-diacylglycerol to PG. It requires a divalent metal cation cofactor.

## References
PMID 15057822, PMID 22673903, PMID 15489334, PMID 15632090